# Cardiolipin Biosynthesis CL(18:1(11Z)/22:5(4Z,7Z,10Z,13Z,16Z)/22:5(4Z,7Z,10Z,13Z,16Z)/22:6(4Z,7Z,10Z,13Z,16Z,19Z)) (SMP0070685, PW071701)

Organism: Mus musculus
Category: Metabolic

## Summary
Cardiolipin (CL) is an important component of the inner mitochondrial membrane where it constitutes about 20% of the total lipid composition. It is essential for the optimal function of numerous enzymes that are involved in mitochondrial energy metabolism (Wikipedia). Cardiolipin biosynthesis occurs mainly in the mitochondria, but there also exists an alternative synthesis route for CDP-diacylglycerol that takes place in the endoplasmic reticulum. This second route may supplement this pathway. All membrane-localized enzymes are coloured dark green in the image. First, dihydroxyacetone phosphate (or glycerone phosphate) from glycolysis is used by the cytosolic enzyme glycerol-3-phosphate dehydrogenase [NAD(+)] to synthesize sn-glycerol 3-phosphate. Second, the mitochondrial outer membrane enzyme glycerol-3-phosphate acyltransferase esterifies an acyl-group to the sn-1 position of sn-glycerol 3-phosphate to form 1-acyl-sn-glycerol 3-phosphate (lysophosphatidic acid or LPA). Third, the enzyme 1-acyl-sn-glycerol-3-phosphate acyltransferase converts LPA into phosphatidic acid (PA or 1,2-diacyl-sn-glycerol 3-phosphate) by esterifying an acyl-group to the sn-2 position of the glycerol backbone. PA is then transferred to the inner mitochondrial membrane to continue cardiolipin synthesis. Fourth, magnesium-dependent phosphatidate cytidylyltransferase catalyzes the conversion of PA into CDP-diacylglycerol. Fifth, CDP-diacylglycerol--glycerol-3-phosphate 3-phosphatidyltransferase synthesizes phosphatidylglycerophosphate (PGP). Sixth, phosphatidylglycerophosphatase and protein-tyrosine phosphatase dephosphorylates PGP to form phosphatidylglycerol (PG). Last, cardiolipin synthase catalyzes the synthesis of cardiolipin by transferring a phosphatidyl group from a second CDP-diacylglycerol to PG. It requires a divalent metal cation cofactor.

## Reactions and transport
1. NADH + Dihydroxyacetone phosphate + Hydrogen Ion => NAD + Glycerol 3-phosphate; enzyme: Glycerol-3-phosphate dehydrogenase [NAD(+)], cytoplasmic (Gpd1)
2. Glycerol 3-phosphate + cis-Vaccenoyl-CoA => Coenzyme A + LPA(18:1(11Z)/0:0); enzyme: Glycerol-3-phosphate acyltransferase 1, mitochondrial (Gpam)
3. Osbondoyl-CoA + LPA(18:1(11Z)/0:0) => Coenzyme A + PA(18:1(11Z)/22:5(4Z,7Z,10Z,13Z,16Z)); enzyme: 1-acyl-sn-glycerol-3-phosphate acyltransferase epsilon (Agpat5)
4. Transport: PA(18:1(11Z)/22:5(4Z,7Z,10Z,13Z,16Z)) [Mitochondrial Outer Membrane] => PA(18:1(11Z)/22:5(4Z,7Z,10Z,13Z,16Z)) [Mitochondrial Inner Membrane]
5. Cytidine triphosphate + PA(18:1(11Z)/22:5(4Z,7Z,10Z,13Z,16Z)) => CDP-DG(18:1(11Z)/22:5(4Z,7Z,10Z,13Z,16Z)) + Pyrophosphate; enzyme: Phosphatidate cytidylyltransferase 2 (Cds2); EC 2.7.7.41
6. CDP-DG(18:1(11Z)/22:5(4Z,7Z,10Z,13Z,16Z)) + Glycerol 3-phosphate => Cytidine monophosphate + PGP(18:1(11Z)/22:5(4Z,7Z,10Z,13Z,16Z)); enzyme: CDP-diacylglycerol--glycerol-3-phosphate 3-phosphatidyltransferase, mitochondrial (Pgs1); EC 2.7.8.5
7. Water + PGP(18:1(11Z)/22:5(4Z,7Z,10Z,13Z,16Z)) => PG(18:1(11Z)/22:5(4Z,7Z,10Z,13Z,16Z)) + Phosphate; enzyme: Phosphatidylglycerophosphatase and protein-tyrosine phosphatase 1 (Ptpmt1)
8. PG(18:1(11Z)/22:5(4Z,7Z,10Z,13Z,16Z)) + CDP-DG(22:5(4Z,7Z,10Z,13Z,16Z)/22:6(4Z,7Z,10Z,13Z,16Z,19Z)) => Cytidine monophosphate + CL(18:1(11Z)/22:5(4Z,7Z,10Z,13Z,16Z)/22:5(4Z,7Z,10Z,13Z,16Z)/22:6(4Z,7Z,10Z,13Z,16Z,19Z)); enzyme: Cardiolipin synthase (CMP-forming) (Crls1)

## Linked pathways
Glycolysis via Dihydroxyacetone phosphate

## Proteins
Glycerol-3-phosphate acyltransferase 1, mitochondrial (Gpam, Q61586); Phosphatidylglycerophosphatase and protein-tyrosine phosphatase 1 (Ptpmt1, Q66GT5); CDP-diacylglycerol--glycerol-3-phosphate 3-phosphatidyltransferase, mitochondrial (Pgs1, Q8BHF7); Phosphatidate cytidylyltransferase 2 (Cds2, Q99L43); 1-acyl-sn-glycerol-3-phosphate acyltransferase epsilon (Agpat5, Q9D1E8); Cardiolipin synthase (CMP-forming) (Crls1, Q80ZM8); Glycerol-3-phosphate dehydrogenase [NAD(+)], cytoplasmic (Gpd1, P13707)

## Metabolites
CDP-DG(18:1(11Z)/22:5(4Z,7Z,10Z,13Z,16Z)); CDP-DG(22:5(4Z,7Z,10Z,13Z,16Z)/22:6(4Z,7Z,10Z,13Z,16Z,19Z)); CL(18:1(11Z)/22:5(4Z,7Z,10Z,13Z,16Z)/22:5(4Z,7Z,10Z,13Z,16Z)/22:6(4Z,7Z,10Z,13Z,16Z,19Z)); Coenzyme A; Cytidine monophosphate; Cytidine triphosphate; Dihydroxyacetone phosphate; Glycerol 3-phosphate; Hydrogen Ion; LPA(18:1(11Z)/0:0); NAD; NADH; Osbondoyl-CoA; PA(18:1(11Z)/22:5(4Z,7Z,10Z,13Z,16Z)); PG(18:1(11Z)/22:5(4Z,7Z,10Z,13Z,16Z)); PGP(18:1(11Z)/22:5(4Z,7Z,10Z,13Z,16Z)); Phosphate; Pyrophosphate; Water; cis-Vaccenoyl-CoA